One subsystem of EMBL GEMs Clostridium hiranonis DSM 13275, a genome-scale metabolic model of Clostridium hiranonis DSM 13275: 51 reactions and 47 genes.
The model file names no subsystems; reactions are grouped by the subsystem or pathway that their identifiers have in BiGG, VMH, KEGG or MetaCyc, so a group may be only a fragment of its pathway.

- N-Acetylneuraminate -> N-Acetyl-D-mannosamine + Pyruvate in the cytosol. N-Acetylneuraminate lyase (EC 4.1.3.3), encoded by WP_083780547.1.
- N-Acetyl-D-mannosamine + ATP -> N-Acetyl-D-mannosamine 6-phosphate + ADP + H+ in the cytosol. N-acetyl-D-mannosamine kinase (EC 2.7.1.60), encoded by hprK.
- N-Acetyl-D-mannosamine 6-phosphate <-> N-Acetyl-D-glucosamine 6-phosphate in the cytosol. N-acetylmannosamine 6-phosphate epimerase (EC 5.1.3.9), encoded by KGNDJEFE_RS08570.
- N-Acetyl-D-glucosamine 6-phosphate + H2O -> Acetate + D-Glucosamine 6-phosphate in the cytosol. N-acetylglucosamine-6-phosphate deacetylase (EC 3.5.1.25), encoded by nagA.
- D-Glucosamine 6-phosphate + H2O -> D-Fructose 6-phosphate + Ammonium in the cytosol. Glucosamine-6-phosphate deaminase (EC 3.5.99.6), encoded by nagB.
- D-Fructose 6-phosphate + H2O -> D-Fructose + Phosphate in the cytosol. D-fructose 6-phosphate phosphatase, encoded by WP_006439903.1.
- ATP + D-Fructose -> ADP + D-Fructose 6-phosphate + H+ in the cytosol. Hexokinase (D-fructose:ATP) (EC 2.7.1.4), encoded by KGNDJEFE_RS04030.
- D-Mannose 6-phosphate <-> D-Fructose 6-phosphate in the cytosol. Mannose-6-phosphate isomerase (EC 5.3.1.8), encoded by KGNDJEFE_RS07130 or KGNDJEFE_RS11465.
- Nicotinamide adenine dinucleotide + Butanol <-> Butanal + H+ + Nicotinamide adenine dinucleotide - reduced in the cytosol. Alcohol dehydrogenase (butanol) (EC 1.1.1, 1.1.1.-), encoded by adhE.
- D Arabinose <-> D-Ribulose in the cytosol. L-fucose isomerase (EC 5.3.1.3), encoded by mutS.
- Cytidine + H2O -> Cytosine + D-Ribose in the cytosol. Cytidine hydrolase (EC 3.2.2.8), encoded by WP_006439320.1.
- ATP + D-Ribose -> ADP + H+ + Alpha-D-Ribose 5-phosphate in the cytosol. Ribokinase (EC 2.7.1.15), encoded by rbsK.
- Alpha-D-Ribose 1-phosphate <-> Alpha-D-Ribose 5-phosphate in the cytosol. Phosphopentomutase (EC 5.4.2, 5.4.2.2, 5.4.2.7), encoded by KGNDJEFE_RS11230.
- H2O + Alpha-D-Ribose 5-phosphate -> Phosphate + D-Ribose in the cytosol. Ribose 5-phosphate phosphatase, encoded by WP_006439903.1.
- H2O + Sucrose 6-phosphate -> D-Fructose + D-Glucose 6-phosphate in the cytosol. Beta-fructofuranosidase (EC 3.2.1.26), encoded by KGNDJEFE_RS04025.
- D-Glucose 1-phosphate <-> D-Glucose 6-phosphate in the cytosol. Phosphoglucomutase (EC 5.4.2.5), encoded by gpmI or KGNDJEFE_RS11460.
- ATP + D-Fructose 1-phosphate -> ADP + D-Fructose 1,6-bisphosphate + H+ in the cytosol. Fructose-1-phosphate kinase (EC 2.7.1.56), encoded by pfkB or WP_006440259.1.
- H2O + Melibiose -> D-Galactose + D-Glucose in the cytosol. A-galactosidase (melibiose) (EC 3.2.1.22), no gene assigned.
- ATP + D-Galactose <-> ADP + Alpha-D-Galactose 1-phosphate + H+ in the cytosol. Galactokinase (EC 2.7.1.6), no gene assigned.
- Alpha-D-Galactose 1-phosphate + UDPglucose <-> D-Glucose 1-phosphate + UDPgalactose in the cytosol. UDPglucose--hexose-1-phosphate uridylyltransferase (EC 2.7.7.12), no gene assigned.
- UDPglucose <-> UDPgalactose in the cytosol. UDPglucose 4-epimerase (EC 5.1.3.2), encoded by galE.
- Galactitol 1-phosphate + Nicotinamide adenine dinucleotide <-> H+ + Nicotinamide adenine dinucleotide - reduced + D-Tagatose 6-phosphate in the cytosol. Galactitol-1-phosphate dehydrogenase (EC 1.1.1.251, 1.1.1.), encoded by WP_040410477.1.
- ATP + D-Tagatose 6-phosphate -> ADP + H+ + D-Tagatose 1,6-biphosphate in the cytosol. Phosphofructokinase (EC 2.7.1.56), encoded by pfkA or pfkB.
- D-Tagatose 1,6-biphosphate <-> Dihydroxyacetone phosphate + Glyceraldehyde 3-phosphate in the cytosol. Tagatose-bisphosphate aldolase (EC 4.1.2.40), no gene assigned.
- Dihydroxyacetone phosphate + H2O -> Dihydroxyacetone + Phosphate in the cytosol. Alkaline phosphatase (EC 3.1.3.2), encoded by KGNDJEFE_RS02040.
- Glycerol 3-phosphate + Nicotinamide adenine dinucleotide phosphate <-> Dihydroxyacetone phosphate + H+ + Nicotinamide adenine dinucleotide phosphate - reduced in the cytosol. Glycerol-3-phosphate dehydrogenase (NADP) (EC 1.1.1.94), encoded by KGNDJEFE_RS04170.
- (3S)-3-Hydroxyadipyl-CoA + Nicotinamide adenine dinucleotide <-> H+ + Nicotinamide adenine dinucleotide - reduced + 3-Oxoadipyl-CoA in the cytosol. 3-hydroxyadipyl-CoA dehydrogenase (NAD+) (EC 1.1.1.35), no gene assigned.
- Myo-Inositol + Nicotinamide adenine dinucleotide phosphate <-> H+ + Nicotinamide adenine dinucleotide phosphate - reduced + 2-Inosose in the cytosol. Ketoinositol reductase, encoded by KGNDJEFE_RS06070.
- H2O + L-Lactaldehyde + Nicotinamide adenine dinucleotide -> 2 H+ + L-Lactate + Nicotinamide adenine dinucleotide - reduced in the cytosol. Lactaldehyde dehydrogenase (EC 1.2.1.22), no gene assigned.
- H+ + L-Lactaldehyde + Nicotinamide adenine dinucleotide - reduced <-> (S)-Propane-1,2-diol + Nicotinamide adenine dinucleotide in the cytosol. Lacaldehyde reductase (S-propane-1,2-diol forming) (EC 1.1.1.77), encoded by KGNDJEFE_RS08440 or fucO or KGNDJEFE_RS11000.
- 2-Oxobutanoate + Coenzyme A -> Formate + Propanoyl-CoA in the cytosol. 2-Oxobutanoate formate lyase (EC 2.3.1.54), encoded by (WP_006439323.1 and KGNDJEFE_RS01920) or (KGNDJEFE_RS05010 and WP_006439426.1) or (KGNDJEFE_RS02510 and hypD) or (pflA and pflB).
- 2-Oxobutanoate + Coenzyme A + Ferredoxin (oxidized form 4:2) <-> CO2 + H+ + Propanoyl-CoA + Ferredoxin (reduced form 4:2) in the cytosol. Pyruvate synthase, encoded by KGNDJEFE_RS01660 and KGNDJEFE_RS01665 and KGNDJEFE_RS01670 and KGNDJEFE_RS01675.
- 4-Methyl-2-oxopentanoate + Coenzyme A + Ferredoxin (oxidized form 4:2) <-> CO2 + H+ + Isovaleryl-CoA + Ferredoxin (reduced form 4:2) in the cytosol. 4-methyl-2-oxopentaoate dehydrogenase (ferredoxin), encoded by KGNDJEFE_RS01660 and KGNDJEFE_RS01665 and KGNDJEFE_RS01670 and KGNDJEFE_RS01675.
- 3-Methyl-2-oxobutanoate + Coenzyme A + Ferredoxin (oxidized form 4:2) <-> CO2 + H+ + Isobutyryl-CoA + Ferredoxin (reduced form 4:2) in the cytosol. 3-methyl-2-oxobutanoate dehydrogenase (ferredoxin), encoded by KGNDJEFE_RS01660 and KGNDJEFE_RS01665 and KGNDJEFE_RS01670 and KGNDJEFE_RS01675.
- (S)-3-Methyl-2-oxopentanoate + Coenzyme A + Ferredoxin (oxidized form 4:2) <-> CO2 + H+ + 2-Methylbutanoyl-CoA + Ferredoxin (reduced form 4:2) in the cytosol. 3-methyl-2-oxopentanoate dehydrogenase (ferredoxin), encoded by KGNDJEFE_RS01660 and KGNDJEFE_RS01665 and KGNDJEFE_RS01670 and KGNDJEFE_RS01675.
- Phosphate + Propanoyl-CoA -> Coenzyme A + Propanoyl phosphate in the cytosol. Phosphate acetyltransferase (EC 2.3.1.8), no gene assigned.
- ADP + Propanoyl phosphate <-> ATP + Propionate (n-C3:0) in the cytosol. Propionate kinase (EC 2.7.2.15), encoded by KGNDJEFE_RS04530.
- ATP + Coenzyme A + Propionate (n-C3:0) -> ADP + Phosphate + Propanoyl-CoA in the cytosol. Acetate-CoA ligase (ADP-forming) (EC 6.2.1.13), no gene assigned.
- 2-Phosphoglycolate + H2O -> Glycolate + Phosphate in the cytosol. Phosphoglycolate phosphatase (EC 3.1.3.18), encoded by KGNDJEFE_RS05125 or KGNDJEFE_RS06720.
- D-Mannose 1-phosphate <-> D-Mannose 6-phosphate in the cytosol. Phosphomannomutase (EC 5.4.2.8), encoded by KGNDJEFE_RS03680.
- H2O + D-Mannose 6-phosphate -> D-Mannose + Phosphate in the cytosol. Mannose 6-phosphate phosphatase, encoded by WP_006439903.1.
- ATP + D-Mannose -> ADP + H+ + D-Mannose 6-phosphate in the cytosol. Hexokinase (D-mannose:ATP) (EC 2.7.1.7), no gene assigned.
- 2-Deoxy-D-ribose 1-phosphate <-> 2-Deoxy-D-ribose 5-phosphate in the cytosol. Phosphopentomutase 2 (deoxyribose) (EC 5.4.2.7), encoded by KGNDJEFE_RS11230.
- 2-Deoxy-D-ribose 5-phosphate -> Acetaldehyde + Glyceraldehyde 3-phosphate in the cytosol. Deoxyribose-phosphate aldolase (EC 4.1.2.4), encoded by deoC or deoC.
- Acetaldehyde + H2O + Nicotinamide adenine dinucleotide -> Acetate + 2 H+ + Nicotinamide adenine dinucleotide - reduced in the cytosol. Aldehyde dehydrogenase (acetaldehyde, NAD) (EC 1.2.1.5), encoded by KGNDJEFE_RS08440.
- H2O + Sucrose -> D-Fructose + D-Glucose in the cytosol. Sucrose hydrolyzing enzyme (EC 3.2.1.48), encoded by KGNDJEFE_RS04025.
- H2O + Uridine -> D-Ribose + Uracil in the cytosol. Uridine hydrolase (EC 3.2.2.3), encoded by WP_006439320.1.
- D-Xylose <-> D-Xylulose in the cytosol. Xylose isomerase (EC 5.3.1.5), no gene assigned.
- ATP + D-Xylulose -> ADP + H+ + D-Xylulose 5-phosphate in the cytosol. Xylulokinase (EC 2.7.1.17), encoded by xylB.
- Glycerol 3-phosphate + H2O -> Glycerol + Phosphate in the cytosol. Glycerol-3-phosphatase (EC 3.1.3.21), encoded by WP_006439903.1.
- ATP + Glycerol -> ADP + Glycerol 3-phosphate + H+ in the cytosol. Glycerol kinase (EC 2.7.1.30), encoded by glpK.

Subsystem: Alternate Carbon Metabolism